Cyanoamino acid metabolism in Bacillus cereus (strain ZK / E33L)
Subsystem of Path2Models BMID000000141068, a genome-scale metabolic model of Bacillus cereus (strain ZK / E33L). It holds 6 reactions and 18 genes.
The model assigns no subsystems; reactions are grouped by the KEGG pathway of their KEGG reaction, so a group may be only a fragment of its pathway. Arrows are two-way because the pipeline did not curate directions.

reaction | equation | compartment | EC | gene rule | PMID
5,10-Methylenetetrahydrofolate:glycine hydroxymethyltransferase | (6R)-5,10-methylenetetrahydrofolate + H2O + glycine <=> L-serine + (6S)-5,6,7,8-tetrahydrofolate | intracellular | 2.1.2.1 | BCZK5015 or BCZK3981 or MetaCyc_GHG7_5094_MONOMER | -
Formamide amidohydrolase | formamide + H2O <=> NH4(+) + formate | intracellular | 3.5.1.49 | BCZK3699 or MetaCyc_GHG7_3761_MONOMER | -
L-aspartate:ammonia ligase (AMP-forming) | H(+) + diphosphate(3-) + AMP + L-asparagine zwitterion <=> NH4(+) + ATP + L-aspartate(1-) | intracellular | 6.3.1.1, 6.3.5.4 | BCZK1620 or BCZK1053 or BCZK1377 or BCZK1577 or BCZK2033 or BCZK2846 or MetaCyc_GHG7_1135_MONOMER or MetaCyc_GHG7_1653_MONOMER or MetaCyc_GHG7_1696_MONOMER or MetaCyc_GHG7_2106_MONOMER | -
L-Asparagine amidohydrolase | NH4(+) + L-aspartate(1-) <=> L-asparagine zwitterion + H2O | intracellular | 3.5.1.1, 3.5.1.38, 3.5.5.4 | BCZK1377 or BCZK2846 or BCZK1053 or BCZK1577 or BCZK1620 or BCZK2033 or MetaCyc_GHG7_1458_MONOMER or MetaCyc_GHG7_2914_MONOMER | -
RXN-5341.c | H2O + linamarin <=> beta-D-glucose + 2-hydroxy-2-methylpropanenitrile | intracellular | 3.2.1.21 | MetaCyc_GHG7_945_MONOMER | -
RXN-9674.c | beta-D-glucose + (2R)-2-hydroxy-2-methylbutanenitrile <=> lotaustralin + H2O | intracellular | 3.2.1.21 | MetaCyc_GHG7_945_MONOMER | -

Genes: BCZK1620, BCZK1053, BCZK1377, BCZK1577, BCZK2033, BCZK2846, MetaCyc_GHG7_1135_MONOMER, MetaCyc_GHG7_1653_MONOMER, MetaCyc_GHG7_1696_MONOMER, MetaCyc_GHG7_2106_MONOMER, MetaCyc_GHG7_1458_MONOMER, MetaCyc_GHG7_2914_MONOMER, BCZK5015, BCZK3981, MetaCyc_GHG7_5094_MONOMER, BCZK3699, MetaCyc_GHG7_3761_MONOMER, MetaCyc_GHG7_945_MONOMER